One subsystem of AGORA2 Escherichia coli 10 0869, a genome-scale metabolic model of Escherichia coli 10 0869, version 2.01: 14 reactions and 19 genes.

- L-alanine ⇌ D-alanine in the cytosol. Alanine Racemase (EC 5.1.1.1), encoded by 1005467.3.1519.peg or 1005467.3.4860.peg.
- 2 D-alanine + ATP → ADP + D-Alanyl-D-alanine + proton + hydrogenphosphate in the cytosol. D-alanine--D-alanine ligase (EC 6.3.2.4), no gene assigned.
- D-alanine + Flavin adenine dinucleotide oxidized + Water → Flavin adenine dinucleotide reduced + Ammonium + Pyruvate in the cytosol. D-Amino acid dehydrogenase (EC 1.4.99.1), encoded by WP_001266908.1 or BC20_RS17380.
- N-acetyl-L-aspartate(2-) + Water → Acetate + L-aspartate in the cytosol. N-Acetyl-L-Aspartate Amidohydrolase (EC 3.5.1.15), encoded by BC20_RS14045.
- L-aspartate + ATP + L-citrulline → AMP + N(omega)-(L-Arginino)succinate + proton + Diphosphate in the cytosol. Argininosuccinate Synthase (EC 6.3.4.5), encoded by 1005467.3.3864_23.peg.
- N(omega)-(L-Arginino)succinate ⇌ L-arginine + Fumarate in the cytosol. Argininosuccinate Lyase (EC 4.3.2.1), encoded by 1005467.3.1427_25.peg or 1005467.3.4752_26.peg.
- L-aspartate + ATP + L-glutamine + Water → AMP + L-asparagine + L-glutamate + proton + Diphosphate in the cytosol. Asparagine Synthase (Glutamine-Hydrolysing) (EC 6.3.5.4), encoded by 1005467.3.660_11.peg.
- L-aspartate + ATP + Ammonium ⇌ ADP + L-asparagine + proton + hydrogenphosphate in the cytosol. L Aspartate ammonia ligase ADP forming, encoded by BC20_RS07515.
- L-asparagine + proton + Hydroxylamine ⇌ L-Aspartylhydroxamate + Ammonium in the cytosol. L-Asparagine:hydroxylamine gamma-aspartyltransferase, encoded by WP_000785835.1.
- L-asparagine + Water → L-aspartate + Ammonium in the cytosol. L-Asparagine Amidohydrolase / Cyanoamino Acid Metabolism / Nitrogen Metabolism Ec:3.5.1.1 Ec:3.5.1.38, encoded by 1005467.3.2219_16.peg or 1005467.3.3639_15.peg.
- L-aspartate + ATP + Ammonium → AMP + L-asparagine + proton + Diphosphate in the cytosol. asparagine synthetase (EC 6.3.1.1), encoded by 1005467.3.4529.peg.
- L-aspartate → Fumarate + Ammonium in the cytosol. L-aspartase (EC 4.3.1.1), encoded by WP_000069437.1 or BC20_RS01705.
- 2-Oxoglutarate + L-aspartate ⇌ L-glutamate + Oxaloacetate in the cytosol. Aspartate Transaminase (EC 2.6.1.1), encoded by 1005467.3.964.peg.
- threo-3-Hydroxy-L-aspartate ⇌ Ammonium + Oxaloacetate in the cytosol. threo-3-hydroxy-L-aspartate ammonia-lyase, encoded by BC20_RS21025 or WP_000695038.1.

Genes: 1005467.3.1519.peg, 1005467.3.4860.peg, 1005467.3.1427_25.peg, 1005467.3.4752_26.peg, 1005467.3.3864_23.peg, 1005467.3.660_11.peg, 1005467.3.4529.peg, BC20_RS07515, WP_000069437.1, BC20_RS01705, 1005467.3.964.peg, WP_001266908.1, BC20_RS17380, WP_000785835.1, BC20_RS14045, BC20_RS21025, WP_000695038.1, 1005467.3.2219_16.peg, 1005467.3.3639_15.peg

Subsystem: Alanine and aspartate metabolism